# 2-Oxocarboxylic acid metabolism - Alicyclobacillus curvatus
KEGG pathway acur01210
Organism: Alicyclobacillus curvatus (Prokaryotes > Bacteria > Bacilli > Alicyclobacillus)
Genes are placed on KEGG's reference pathway by orthology. The organism may not use every step.
Class: Pathway map

2-Oxocarboxylic acids, also called 2-oxo acids and alpha-keto acids, are the most elementary set of metabolites that includes pyruvate (2-oxopropanoate), 2-oxobutanoate, oxaloacetate (2-oxosuccinate) and 2-oxoglutarate. This diagram illustrates the architecture of chain extension and modification reaction modules for 2-oxocarboxylic acids. The chain extension module RM001 is a tricarboxylic pathway where acetyl-CoA derived carbon is used to extend the chain length by one. The chain modification modules RM002 (including RM032) and RM033, together with a reductive amination step (RC00006 or RC00036), generate basic and branched-chain amino acids, respectively. The modification module RM030 is used in the biosynthesis of glucosinolates, a class of plant secondary metabolites, for conversion to oxime followed by addition of thio-glucose moiety. Furthermore, the chain extension from 2-oxoadipate to 2-oxosuberate is followed by coenzyme B biosynthesis in methonogenic archaea.

Valine/isoleucine biosynthesis, pyruvate => valine / 2-oxobutanoate => isoleucine (module M00019, complete in this genome)
Step 1: Pyruvate => (S)-2-Acetolactate. (S)-2-Acetolactate + CO2 <=> 2 Pyruvate (R00226, EC 2.2.1.6). Catalysed by acetolactate synthase I/II/III large subunit: JZ785_09200, ilvB (JZ785_14225), JZ785_20515; acetolactate synthase I/III small subunit: ilvN (JZ785_14220).
Step 2: (S)-2-Acetolactate <=> 3-Hydroxy-3-methyl-2-oxobutanoic acid (R05071, EC 1.1.1.86). Catalysed by ketol-acid reductoisomerase: ilvC (JZ785_14215).
Step 3: 3-Hydroxy-3-methyl-2-oxobutanoic acid => (R)-2,3-Dihydroxy-3-methylbutanoate. (R)-2,3-Dihydroxy-3-methylbutanoate + NADP+ <=> 3-Hydroxy-3-methyl-2-oxobutanoic acid + NADPH + H+ (R04440, EC 1.1.1.86). Catalysed by ketol-acid reductoisomerase: ilvC.
* Alternative to steps 2-3: (S)-2-Acetolactate => (R)-2,3-Dihydroxy-3-methylbutanoate. (R)-2,3-Dihydroxy-3-methylbutanoate + NADP+ <=> (S)-2-Acetolactate + NADPH + H+ (R04439, EC 1.1.1.86). Catalysed by ketol-acid reductoisomerase: ilvC.
Step 4: (R)-2,3-Dihydroxy-3-methylbutanoate => 3-Methyl-2-oxobutanoic acid. (R)-2,3-Dihydroxy-3-methylbutanoate <=> 3-Methyl-2-oxobutanoic acid + H2O (R04441, EC 4.2.1.9). Catalysed by dihydroxy-acid dehydratase: ilvD (JZ785_14230).
Step 5: 3-Methyl-2-oxobutanoic acid <=> L-Valine. L-Valine + 2-Oxoglutarate <=> 3-Methyl-2-oxobutanoic acid + L-Glutamate (R01214, EC 2.6.1.42). Catalysed by branched-chain amino acid aminotransferase: ilvE (JZ785_14235), JZ785_24160.
Step 6: New starting compound: 2-Oxobutanoate => (S)-2-Aceto-2-hydroxybutanoate. Pyruvate + 2-Oxobutanoate <=> (S)-2-Aceto-2-hydroxybutanoate + CO2 (R08648, EC 2.2.1.6). Catalysed by acetolactate synthase I/II/III large subunit: JZ785_09200, ilvB, JZ785_20515; acetolactate synthase I/III small subunit: ilvN.
Step 7: (S)-2-Aceto-2-hydroxybutanoate <=> (R)-3-Hydroxy-3-methyl-2-oxopentanoate (R05069, EC 1.1.1.86). Catalysed by ketol-acid reductoisomerase: ilvC.
Step 8: (R)-3-Hydroxy-3-methyl-2-oxopentanoate => (R)-2,3-Dihydroxy-3-methylpentanoate. (R)-2,3-Dihydroxy-3-methylpentanoate + NADP+ <=> (R)-3-Hydroxy-3-methyl-2-oxopentanoate + NADPH + H+ (R05068, EC 1.1.1.86). Catalysed by ketol-acid reductoisomerase: ilvC.
Step 9: (R)-2,3-Dihydroxy-3-methylpentanoate => (S)-3-Methyl-2-oxopentanoic acid. (R)-2,3-Dihydroxy-3-methylpentanoate <=> (S)-3-Methyl-2-oxopentanoic acid + H2O (R05070, EC 4.2.1.9). Catalysed by dihydroxy-acid dehydratase: ilvD.
Step 10: (S)-3-Methyl-2-oxopentanoic acid <=> L-Isoleucine. L-Isoleucine + 2-Oxoglutarate <=> (S)-3-Methyl-2-oxopentanoic acid + L-Glutamate (R02199, EC 2.6.1.42). Catalysed by branched-chain amino acid aminotransferase: ilvE, JZ785_24160.

Citrate cycle, first carbon oxidation, oxaloacetate => 2-oxoglutarate (module M00010, complete in this genome)
Step 1: Oxaloacetate + Acetyl-CoA => Citrate. Citrate + CoA <=> Acetyl-CoA + H2O + Oxaloacetate (R00351, EC 2.3.3.1, 2.3.3.5). Catalysed by citrate synthase: JZ785_00070, JZ785_26200; 2-methylcitrate synthase: JZ785_26855.
Step 2: Citrate => Isocitrate. Citrate <=> cis-Aconitate + H2O (R01325, EC 4.2.1.3). Catalysed by aconitate hydratase A / 2-methylisocitrate dehydratase: acnA (JZ785_12355). Then: Isocitrate <=> cis-Aconitate + H2O (R01900, EC 4.2.1.3). Catalysed by aconitate hydratase A / 2-methylisocitrate dehydratase: acnA. Alternatively: Citrate <=> Isocitrate (R01324, EC 4.2.1.3). Catalysed by aconitate hydratase A / 2-methylisocitrate dehydratase: acnA.
Step 3: Isocitrate => 2-Oxoglutarate. Isocitrate + NADP+ <=> Oxalosuccinate + NADPH + H+ (R01899, EC 1.1.1.42). Catalysed by isocitrate dehydrogenase: icd (JZ785_24970). Then: Oxalosuccinate <=> 2-Oxoglutarate + CO2 (R00268, EC 1.1.1.42). Catalysed by isocitrate dehydrogenase: icd. Alternatively: Isocitrate + NADP+ <=> 2-Oxoglutarate + CO2 + NADPH + H+ (R00267, EC 1.1.1.42). Catalysed by isocitrate dehydrogenase: icd. Alternatively: Isocitrate + NAD+ <=> 2-Oxoglutarate + CO2 + NADH + H+ (R00709, EC 1.1.1.41). Catalysed by isocitrate dehydrogenase (NAD+): JZ785_15080.

Leucine biosynthesis, 2-oxoisovalerate => 2-oxoisocaproate (module M00432, complete in this genome)
Step 1: 3-Methyl-2-oxobutanoic acid + Acetyl-CoA => alpha-Isopropylmalate. alpha-Isopropylmalate + CoA <=> Acetyl-CoA + 3-Methyl-2-oxobutanoic acid + H2O (R01213, EC 2.3.3.13). Catalysed by 2-isopropylmalate synthase: JZ785_14210.
Step 2: alpha-Isopropylmalate => (2R,3S)-3-Isopropylmalate. alpha-Isopropylmalate <=> 2-Isopropylmaleate + H2O (R03968, EC 4.2.1.33). Catalysed by 3-isopropylmalate/(R)-2-methylmalate dehydratase large subunit: leuC (JZ785_14200); 3-isopropylmalate/(R)-2-methylmalate dehydratase small subunit: leuD (JZ785_14195). Then: (2R,3S)-3-Isopropylmalate <=> 2-Isopropylmaleate + H2O (R04001, EC 4.2.1.33). Catalysed by 3-isopropylmalate/(R)-2-methylmalate dehydratase large subunit: leuC; 3-isopropylmalate/(R)-2-methylmalate dehydratase small subunit: leuD.
Step 3: (2R,3S)-3-Isopropylmalate => 4-Methyl-2-oxopentanoate. (2R,3S)-3-Isopropylmalate + NAD+ <=> (2S)-2-Isopropyl-3-oxosuccinate + NADH + H+ (R04426, EC 1.1.1.85). Catalysed by 3-isopropylmalate dehydrogenase: leuB (JZ785_14205). Then: 4-Methyl-2-oxopentanoate + CO2 <=> (2S)-2-Isopropyl-3-oxosuccinate (R01652). Non-enzymatic.

Ectoine biosynthesis, aspartate => ectoine (module M00033, complete in this genome)
Step 1: L-Aspartate => 4-Phospho-L-aspartate. ATP + L-Aspartate <=> ADP + 4-Phospho-L-aspartate (R00480, EC 2.7.2.4). Catalysed by aspartate kinase: dapG (JZ785_07920), JZ785_08970, JZ785_17550, JZ785_17990, dapG (JZ785_21755).
Step 2: 4-Phospho-L-aspartate => L-Aspartate 4-semialdehyde. L-Aspartate 4-semialdehyde + Orthophosphate + NADP+ <=> 4-Phospho-L-aspartate + NADPH + H+ (R02291, EC 1.2.1.11). Catalysed by aspartate-semialdehyde dehydrogenase: JZ785_07925.
Step 3: L-Aspartate 4-semialdehyde => L-2,4-Diaminobutanoate. L-Glutamate + L-Aspartate 4-semialdehyde <=> 2-Oxoglutarate + L-2,4-Diaminobutanoate (R06977, EC 2.6.1.76). Catalysed by diaminobutyrate-2-oxoglutarate transaminase: ectB (JZ785_17565).
Step 4: L-2,4-Diaminobutanoate => N(gamma)-Acetyldiaminobutyrate. L-2,4-Diaminobutanoate + Acetyl-CoA <=> N(gamma)-Acetyldiaminobutyrate + CoA (R06978, EC 2.3.1.178). Catalysed by L-2,4-diaminobutyric acid acetyltransferase: ectA (JZ785_17570).
Step 5: N(gamma)-Acetyldiaminobutyrate => Ectoine. N(gamma)-Acetyldiaminobutyrate <=> H2O + Ectoine (R06979, EC 4.2.1.108). Catalysed by L-ectoine synthase: JZ785_17560.

Ornithine biosynthesis, glutamate => ornithine (module M00028, partly present)
Step 1: L-Glutamate => N-Acetyl-L-glutamate. Acetyl-CoA + L-Glutamate <=> CoA + N-Acetyl-L-glutamate (R00259, EC 2.3.1.1). Catalysed by amino-acid N-acetyltransferase: JZ785_08995.
Step 2: N-Acetyl-L-glutamate => N-Acetyl-L-glutamate 5-phosphate. ATP + N-Acetyl-L-glutamate <=> ADP + N-Acetyl-L-glutamate 5-phosphate (R02649, EC 2.7.2.8). Catalysed by acetylglutamate kinase: argB (JZ785_09005).
Step 3: N-Acetyl-L-glutamate 5-phosphate => N-Acetyl-L-glutamate 5-semialdehyde. N-Acetyl-L-glutamate 5-semialdehyde + Orthophosphate + NADP+ <=> N-Acetyl-L-glutamate 5-phosphate + NADPH + H+ (R03443, EC 1.2.1.38). Catalysed by N-acetyl-gamma-glutamyl-phosphate reductase: argC (JZ785_09010).
Step 4: N-Acetyl-L-glutamate 5-semialdehyde => N-Acetylornithine. N-Acetylornithine + 2-Oxoglutarate <=> N-Acetyl-L-glutamate 5-semialdehyde + L-Glutamate (R02283, EC 2.6.1.11). Catalysed by acetylornithine/N-succinyldiaminopimelate aminotransferase: JZ785_09000.
Step 5: N-Acetylornithine => L-Ornithine. Reaction R00669 or R02282. No gene is listed for this step.

Isoleucine biosynthesis, pyruvate => 2-oxobutanoate (module M00535, partly present)
Step 1: Pyruvate => (R)-2-Methylmalate. Reaction R07399. No gene is listed for this step.
Step 2: (R)-2-Methylmalate => 2-Methylmaleate. (R)-2-Methylmalate <=> 2-Methylmaleate + H2O (R03896, EC 4.2.1.35). Catalysed by 3-isopropylmalate/(R)-2-methylmalate dehydratase large subunit: leuC; 3-isopropylmalate/(R)-2-methylmalate dehydratase small subunit: leuD.
Step 3: 2-Methylmaleate => D-erythro-3-Methylmalate. 2-Methylmaleate + H2O <=> D-erythro-3-Methylmalate (R03898, EC 4.2.1.35). Catalysed by 3-isopropylmalate/(R)-2-methylmalate dehydratase large subunit: leuC; 3-isopropylmalate/(R)-2-methylmalate dehydratase small subunit: leuD.
Step 4: D-erythro-3-Methylmalate => 2-Oxobutanoate. 2-Oxobutanoate + CO2 + NADH + H+ <=> D-erythro-3-Methylmalate + NAD+ (R00994, EC 1.1.1.85). Catalysed by 3-isopropylmalate dehydrogenase: leuB.

Further reactions
* Links 2-Oxoglutarate + L-Phenylalanine and L-Glutamate + Phenylpyruvate. L-Phenylalanine + 2-Oxoglutarate <=> Phenylpyruvate + L-Glutamate (R00694, EC 2.6.1.1). Catalysed by aspartate aminotransferase: JZ785_10220, JZ785_19315.
* Links 2-Oxoglutarate + L-Tyrosine and L-Glutamate + 3-(4-Hydroxyphenyl)pyruvate. L-Tyrosine + 2-Oxoglutarate <=> 3-(4-Hydroxyphenyl)pyruvate + L-Glutamate (R00734, EC 2.6.1.1). Catalysed by aspartate aminotransferase: JZ785_10220, JZ785_19315.
* 2-Oxoglutarate => Succinyl-CoA. 2 Reduced ferredoxin + Succinyl-CoA + CO2 + 2 H+ <=> 2 Oxidized ferredoxin + 2-Oxoglutarate + CoA (R01197, EC 1.2.7.11, 1.2.7.3). Catalysed by 2-oxoglutarate/2-oxoacid ferredoxin oxidoreductase subunit alpha: JZ785_10690, JZ785_14690, JZ785_17745; 2-oxoglutarate/2-oxoacid ferredoxin oxidoreductase subunit beta: JZ785_10695, JZ785_14685, JZ785_17740; 2-oxoglutarate ferredoxin oxidoreductase subunit delta: JZ785_17750; 2-oxoglutarate ferredoxin oxidoreductase subunit gamma: JZ785_17735.
* 2-Oxoglutarate => Succinyl-CoA. 2-Oxoglutarate + CoA + NAD+ <=> Succinyl-CoA + CO2 + NADH + H+ (R08549, EC 1.2.1.105). Catalysed by 2-oxoglutarate dehydrogenase E1 component: JZ785_06030; dihydrolipoyl dehydrogenase: lpdA (JZ785_05785), lpdA (JZ785_15055); 2-oxoglutarate dehydrogenase E2 component (dihydrolipoamide succinyltransferase): odhB (JZ785_06035).
* 2-Oxoadipate => Glutaryl-CoA. 2-Oxoadipate + CoA + NAD+ <=> Glutaryl-CoA + CO2 + NADH + H+ (R01933, EC 1.2.1.-). Catalysed by dihydrolipoyl dehydrogenase: lpdA; 2-oxoglutarate dehydrogenase E2 component (dihydrolipoamide succinyltransferase): odhB.
* 2-Oxoadipate <=> L-2-Aminoadipate. L-2-Aminoadipate + 2-Oxoglutarate <=> 2-Oxoadipate + L-Glutamate (R01939, EC 2.6.1.39). Catalysed by 2-aminoadipate transaminase: JZ785_25920.
* Pyruvate => Acetyl-CoA. Pyruvate + CoA + NAD+ <=> Acetyl-CoA + CO2 + NADH + H+ (R00209, EC 1.2.1.104). Catalysed by pyruvate dehydrogenase E1 component subunit alpha: pdhA (JZ785_15040), pdhA (JZ785_22065), pdhA (JZ785_24660); pyruvate dehydrogenase E1 component subunit beta: JZ785_15045, JZ785_22070, JZ785_24665; dihydrolipoyl dehydrogenase: lpdA; pyruvate dehydrogenase E2 component (dihydrolipoyllysine-residue acetyltransferase): JZ785_06870, JZ785_15050, JZ785_22075, JZ785_24670.
* Pyruvate => Acetyl-CoA. 2 Reduced ferredoxin + Acetyl-CoA + CO2 + 2 H+ <=> 2 Oxidized ferredoxin + Pyruvate + CoA (R01196, EC 1.2.7.1, 1.2.7.11). Catalysed by pyruvate ferredoxin oxidoreductase alpha subunit: JZ785_09220; pyruvate ferredoxin oxidoreductase gamma subunit: JZ785_09225; 2-oxoglutarate/2-oxoacid ferredoxin oxidoreductase subunit alpha: JZ785_10690, JZ785_14690, JZ785_17745; 2-oxoglutarate/2-oxoacid ferredoxin oxidoreductase subunit beta: JZ785_10695, JZ785_14685, JZ785_17740.
* 3-Methyl-2-oxobutanoic acid => 2-Methylpropanoyl-CoA. 3-Methyl-2-oxobutanoic acid + CoA + NAD+ <=> 2-Methylpropanoyl-CoA + CO2 + NADH + H+ (R01210, EC 1.2.1.25). Catalysed by 2-oxoisovalerate dehydrogenase E1 component subunit alpha: JZ785_05790; 2-oxoisovalerate dehydrogenase E1 component subunit beta: JZ785_05795; dihydrolipoyl dehydrogenase: lpdA; 2-oxoisovalerate dehydrogenase E2 component (dihydrolipoyl transacylase): JZ785_05800.
* 2-Oxobutanoate => Propanoyl-CoA. 2 Oxidized ferredoxin + 2-Oxobutanoate + CoA <=> 2 Reduced ferredoxin + Propanoyl-CoA + CO2 + 2 H+ (R01199, EC 1.2.7.1). Catalysed by pyruvate ferredoxin oxidoreductase alpha subunit: JZ785_09220; pyruvate ferredoxin oxidoreductase gamma subunit: JZ785_09225.
* 2-Oxobutanoate <=> (S)-2-Aminobutanoate. (S)-2-Aminobutanoate + 2-Oxoglutarate <=> 2-Oxobutanoate + L-Glutamate (R10991, EC 2.6.1.42). Catalysed by branched-chain amino acid aminotransferase: ilvE, JZ785_24160.
* (S)-3-Methyl-2-oxopentanoic acid => (S)-2-Methylbutanoyl-CoA. (S)-3-Methyl-2-oxopentanoic acid + CoA + NAD+ <=> (S)-2-Methylbutanoyl-CoA + CO2 + NADH + H+ (R03171, EC 1.2.1.25). Catalysed by 2-oxoisovalerate dehydrogenase E1 component subunit alpha: JZ785_05790; 2-oxoisovalerate dehydrogenase E1 component subunit beta: JZ785_05795; dihydrolipoyl dehydrogenase: lpdA; 2-oxoisovalerate dehydrogenase E2 component (dihydrolipoyl transacylase): JZ785_05800.
* Oxaloacetate <=> L-Aspartate. L-Aspartate + 2-Oxoglutarate <=> Oxaloacetate + L-Glutamate (R00355, EC 2.6.1.1). Catalysed by aspartate aminotransferase: JZ785_10220, JZ785_19315.
* alpha-Isopropylmalate => (2R,3S)-3-Isopropylmalate. (2R,3S)-3-Isopropylmalate <=> alpha-Isopropylmalate (R10170, EC 4.2.1.33). Catalysed by 3-isopropylmalate/(R)-2-methylmalate dehydratase large subunit: leuC; 3-isopropylmalate/(R)-2-methylmalate dehydratase small subunit: leuD.
* (2R,3S)-3-Isopropylmalate => 4-Methyl-2-oxopentanoate. (2R,3S)-3-Isopropylmalate + NAD+ <=> 4-Methyl-2-oxopentanoate + CO2 + NADH + H+ (R10052, EC 1.1.1.85). Catalysed by 3-isopropylmalate dehydrogenase: leuB.
* 4-Methyl-2-oxopentanoate <=> L-Leucine. L-Leucine + 2-Oxoglutarate <=> 4-Methyl-2-oxopentanoate + L-Glutamate (R01090, EC 2.6.1.42). Catalysed by branched-chain amino acid aminotransferase: ilvE, JZ785_24160.
* 4-Methyl-2-oxopentanoate => 3-Methylbutanoyl-CoA. 4-Methyl-2-oxopentanoate + CoA + NAD+ <=> 3-Methylbutanoyl-CoA + CO2 + NADH + H+ (R01651, EC 1.2.1.25). Catalysed by 2-oxoisovalerate dehydrogenase E1 component subunit alpha: JZ785_05790; 2-oxoisovalerate dehydrogenase E1 component subunit beta: JZ785_05795; dihydrolipoyl dehydrogenase: lpdA; 2-oxoisovalerate dehydrogenase E2 component (dihydrolipoyl transacylase): JZ785_05800.
* L-Alanine <=> Pyruvate. L-Alanine + Glyoxylate <=> Pyruvate + Glycine (R00369, EC 2.6.1.44, 2.6.1.-). Catalysed by alanine-glyoxylate transaminase / serine-glyoxylate transaminase / serine-pyruvate transaminase: JZ785_22775; 2-aminoadipate transaminase: JZ785_25920.
* 2-(2'-Methylthio)ethylmalic acid <=> 3-(2'-Methylthio)ethylmalic acid (R08620, EC 4.2.1.170). Catalysed by 3-isopropylmalate/(R)-2-methylmalate dehydratase large subunit: leuC.
* Links 2-Oxo-5-methylthiopentanoic acid and Homomethionine. 2-Oxo-5-methylthiopentanoic acid + L-Amino acid <=> Homomethionine + 2-Oxo acid (R08622, EC 2.6.1.-). Catalysed by branched-chain amino acid aminotransferase: ilvE, JZ785_24160.
* 2-(3'-Methylthio)propylmalic acid <=> 3-(3'-Methylthio)propylmalic acid (R08624, EC 4.2.1.170). Catalysed by 3-isopropylmalate/(R)-2-methylmalate dehydratase large subunit: leuC.
* Links 2-Oxo-6-methylthiohexanoic acid and Dihomomethionine. 2-Oxo-6-methylthiohexanoic acid + L-Amino acid <=> Dihomomethionine + 2-Oxo acid (R08626, EC 2.6.1.-). Catalysed by branched-chain amino acid aminotransferase: ilvE, JZ785_24160.
* 2-(4'-Methylthio)butylmalic acid <=> 3-(4'-Methylthio)butylmalic acid (R08628, EC 4.2.1.170). Catalysed by 3-isopropylmalate/(R)-2-methylmalate dehydratase large subunit: leuC.
* 2-(5'-Methylthio)pentylmalic acid <=> 3-(5'-Methylthio)pentylmalic acid (R08634, EC 4.2.1.170). Catalysed by 3-isopropylmalate/(R)-2-methylmalate dehydratase large subunit: leuC.
* 2-(6'-Methylthio)hexylmalic acid <=> 3-(6'-Methylthio)hexylmalic acid (R08641, EC 4.2.1.170). Catalysed by 3-isopropylmalate/(R)-2-methylmalate dehydratase large subunit: leuC.
* 2-(7'-Methylthio)heptylmalic acid <=> 3-(7'-Methylthio)heptylmalic acid (R08645, EC 4.2.1.170). Catalysed by 3-isopropylmalate/(R)-2-methylmalate dehydratase large subunit: leuC.

Modules complete in this genome
* Valine/isoleucine biosynthesis, pyruvate => valine / 2-oxobutanoate => isoleucine (M00019)
* Ectoine biosynthesis, aspartate => ectoine (M00033)
* Citrate cycle, first carbon oxidation, oxaloacetate => 2-oxoglutarate (M00010)
* Citrate cycle, second carbon oxidation, 2-oxoglutarate => oxaloacetate (M00011)
* Leucine biosynthesis, 2-oxoisovalerate => 2-oxoisocaproate (M00432)
* Pyruvate oxidation, pyruvate => acetyl-CoA (M00307)

Related pathways
* Citrate cycle (TCA cycle); Arginine biosynthesis; Alanine, aspartate and glutamate metabolism; Glycine, serine and threonine metabolism; Cysteine and methionine metabolism; Valine, leucine and isoleucine biosynthesis; Lysine biosynthesis; Lysine degradation; Pyruvate metabolism; Propanoate metabolism; Methane metabolism
